One subsystem of Phycisphaera-mikurensis (paromita98/RECONSTRUCTION-OF-GENOME-SCALE-METABOLIC-MODEL), a genome-scale metabolic model of Phycisphaera mikurensis: 9 reactions and 5 genes.

- NAD + L-Malate <-> H+ + NADH + Oxaloacetate in the cytosol. (S)-malate:NAD+ oxidoreductase (EC 1.1.1.37), encoded by NC_017080_1_2152902_2153867.
- Pyruvate + D-methylmalonyl-CoA <-> Oxaloacetate + Propionyl-CoA in the cytosol. (S)-2-Methyl-3-oxopropanoyl-CoA:pyruvate carboxyltransferase (EC 2.1.3.1), encoded by NC_017080_1_1843153_1844703.
- L-Malate <-> H2O + Fumarate in the cytosol. (S)-malate hydro-lyase (fumarate-forming) (EC 4.2.1.2), encoded by NC_017080_1_1795643_1797055.
- Fumarate + Menaquinol 8 -> Succinate + Menaquinone 8 in the cytosol. fumarate reductase (EC 1.3.5.1), encoded by NC_017080_1_1790169_1789537 or NC_017080_1_2702126_2700492.
- Succinate + Ubiquinone-8 -> Fumarate + Ubiquinol-8 in the cytosol. fumarate reductase complex (i.e. FRD, involved in anaerobic respiration, repressed in aerobic respiration) (EC 1.3.5.1), encoded by NC_017080_1_1790169_1789537 or NC_017080_1_2702126_2700492.
- Fumarate + 2-Demethylmenaquinol 8 -> Succinate + 2-Demethylmenaquinone 8 in the cytosol. fumarate reductase (EC 1.3.5.1), encoded by NC_017080_1_1790169_1789537 or NC_017080_1_2702126_2700492.
- Succinate + Ubiquinone-6 -> Fumarate + Ubiquinol-6 in the cytosol. Succinic dehydrogenase (EC 1.3.5.1), encoded by NC_017080_1_1790169_1789537 or NC_017080_1_2702126_2700492.
- Fumarate [cytosol] + mql7 [extracellular space] <-> Succinate [cytosol] + Menaquinone 7 [extracellular space]. succinate dehydrogenase (menaquinol 7:0 proton) (EC 1.3.5.1), encoded by NC_017080_1_1790169_1789537 or NC_017080_1_2702126_2700492.
- Fumarate [cytosol] + methymenaquinol 7 [extracellular space] -> Succinate [cytosol] + methylmenaquinone 7 [extracellular space]. succinate dehydrogenase (methylmenaquinol 7: 0proton) (EC 1.3.5.1), encoded by NC_017080_1_1790169_1789537 or NC_017080_1_2702126_2700492.

Subsystem: pyruvate fermentation to propanoate I